Cardiolipin Biosynthesis CL(10:0/a-13:0/a-25:0/a-25:0) (PW181112)

Organism: Homo sapiens
Category: Metabolic

Reactions among these elements
1. Dihydroxyacetone phosphate + NADH => Glycerol 3-phosphate + NAD; catalyst: Glycerol-3-phosphate dehydrogenase [NAD(+)], cytoplasmic (GPD1)
2. Decanoyl-CoA + Glycerol 3-phosphate => Coenzyme A + LysoPA(10:0/0:0); catalyst: Glycerol-3-phosphate acyltransferase (GPAM), glycerol-3-phosphate acyltransferase
3. LysoPA(10:0/0:0) + Anteisotridecanoyl-CoA => Coenzyme A + PA(10:0/a-13:0); catalyst: 1-Acyl-sn-glycerol-3-phosphate acyltransferase epsilon

Proteins
Glycerol-3-phosphate dehydrogenase [NAD(+)], cytoplasmic (GPD1, P21695); 1-Acyl-sn-glycerol-3-phosphate acyltransferase epsilon (AGPAT5, Q9NUQ2); Phosphatidate cytidylyltransferase 2 (CDS2, O95674); CDP-diacylglycerol--glycerol-3-phosphate 3-phosphatidyltransferase, mitochondrial (PGS1, Q32NB8); Phosphatidylglycerophosphatase and protein-tyrosine phosphatase 1 (PTPMT1, Q8WUK0); Cardiolipin synthase (CRLS1, Q9UJA2); Glycerol-3-phosphate acyltransferase

Genes in the diagram
GPAM

Metabolites
Anteisotridecanoyl-CoA; CDP-DG(a-25:0/a-25:0); Coenzyme A; Cytidine monophosphate; Cytidine triphosphate; Decanoyl-CoA; Dihydroxyacetone phosphate; Glycerol 3-phosphate; Hydrogen Ion; LysoPA(10:0/0:0); NAD; NADH; PA(10:0/a-13:0); PG(16:0/16:0); Phosphate; Pyrophosphate; Water

Summary
Cardiolipin (CL) is an important component of the inner mitochondrial membrane where it constitutes about 20% of the total lipid composition. It is essential for the optimal function of numerous enzymes that are involved in mitochondrial energy metabolism (Wikipedia). Cardiolipin biosynthesis occurs mainly in the mitochondria, but there also exists an alternative synthesis route for CDP-diacylglycerol that takes place in the endoplasmic reticulum. This second route may supplement this pathway. All membrane-localized enzymes are coloured dark green in the image. First, dihydroxyacetone phosphate (or glycerone phosphate) from glycolysis is used by the cytosolic enzyme glycerol-3-phosphate dehydrogenase [NAD(+)] to synthesize sn-glycerol 3-phosphate. Second, the mitochondrial outer membrane enzyme glycerol-3-phosphate acyltransferase esterifies an acyl-group to the sn-1 position of sn-glycerol 3-phosphate to form 1-acyl-sn-glycerol 3-phosphate (lysophosphatidic acid or LPA). Third, the enzyme 1-acyl-sn-glycerol-3-phosphate acyltransferase converts LPA into phosphatidic acid (PA or 1,2-diacyl-sn-glycerol 3-phosphate) by esterifying an acyl-group to the sn-2 position of the glycerol backbone. PA is then transferred to the inner mitochondrial membrane to continue cardiolipin synthesis. Fourth, magnesium-dependent phosphatidate cytidylyltransferase catalyzes the conversion of PA into CDP-diacylglycerol. Fifth, CDP-diacylglycerol--glycerol-3-phosphate 3-phosphatidyltransferase synthesizes phosphatidylglycerophosphate (PGP). Sixth, phosphatidylglycerophosphatase and protein-tyrosine phosphatase dephosphorylates PGP to form phosphatidylglycerol (PG). Last, cardiolipin synthase catalyzes the synthesis of cardiolipin by transferring a phosphatidyl group from a second CDP-diacylglycerol to PG. It requires a divalent metal cation cofactor.

References
PMID 16678169, PMID 21173190, PMID 22409430, PMID 16460752